alpha-linolenate metabolites biosynthesis in Isoalcanivorax pacificus
Subsystem of Alcanivorax-pacificus (paromita98/RECONSTRUCTION-OF-GENOME-SCALE-METABOLIC-MODEL), a genome-scale metabolic model of Isoalcanivorax pacificus. It holds 25 reactions.

reaction | equation | compartment | EC | gene rule | PMID
Phosphatidylcholine 2-acylhydrolase | H2O + Lecithin <=> H+ + Carboxylic acid + 2-Lysolecithin | cytosol | 3.1.1.4 | - | -
Plasmenylethanolamine 2-acylhydrolase | H2O + Plasmenylethanolamine <=> H+ + Carboxylic acid + 1-Alkenylglycerophosphoethanolamine | cytosol | 3.1.1.4 | - | -
Plasmanylcholine 2-acylhydrolase | H2O + 1-Radyl-2-acyl-sn-glycero-3-phosphocholine <=> H+ + Carboxylic acid + 1-Alkyl-sn-glycero-3-phosphocholine | cytosol | 3.1.1.4 | - | -
Plasmenylcholine 2-acylhydrolase | H2O + Plasmenylcholine <=> H+ + Carboxylic acid + 1-Alkenylglycerophosphocholine | cytosol | 3.1.1.4 | - | -
Plasmenylcholine 2-acylhydrolase | H2O + Plasmenylcholine <=> H+ + 1-Alkenylglycerophosphocholine + Alkanate | cytosol | 3.1.1.4 | - | -
Phospholipase A2 (phosphatidate, n-C12:0) (periplasm) | H2O + 1,2-didodecanoyl-sn-glycerol 3-phosphate => 2 H+ + ddca + 1-dodecanoyl-sn-glycerol 3-phosphate | cytosol | 3.1.1.4 | - | -
Phospholipase A2 (phosphatidate, n-C14:0) (periplasm) | H2O + 1,2-ditetradecanoyl-sn-glycerol 3-phosphate => 2 H+ + Myristic acid + 1-tetradecanoyl-sn-glycerol 3-phosphate | cytosol | 3.1.1.4 | - | -
Phospholipase A2 (phosphatidate, n-C14:1) (periplasm) | H2O + 1,2-ditetradec-7-enoyl-sn-glycerol 3-phosphate => H+ + 1-tetradec-7-enoyl-sn-glycerol 3-phosphate + tetradecenoate | cytosol | 3.1.1.4 | - | -
Phospholipase A2 (phosphatidate, n-C16:0) (periplasm) | H2O + 1,2-dihexadecanoyl-sn-glycerol 3-phosphate => H+ + Palmitate + 1-hexadecanoyl-sn-glycerol 3-phosphate | cytosol | 3.1.1.4 | - | -
Phospholipase A2 (phosphatidate, n-C16:1) (periplasm) | H2O + 1,2-dihexadec-9-enoyl-sn-glycerol 3-phosphate => H+ + 1-hexadec-9-enoyl-sn-glycerol 3-phosphate + hexadecenoate | cytosol | 3.1.1.4 | - | -
Phospholipase A2 (phosphatidate, n-C18:0) (periplasm) | H2O + 1,2-dioctadecanoyl-sn-glycerol 3-phosphate => 2 H+ + 1-octadecanoyl-sn-glycerol 3-phosphate + ocdca | cytosol | 3.1.1.4 | - | -
Phospholipase A2 (phosphatidate, n-C18:1) (periplasm) | H2O + 1,2-dioctadec-11-enoyl-sn-glycerol 3-phosphate => H+ + 1-octadec-11-enoyl-sn-glycerol 3-phosphate + octadecenoate | cytosol | 3.1.1.4 | - | -
Phospholipase A2 (phosphatidylethanolamine, n-C12:0) (periplasm) | H2O + phosphatidylethanolamine didodecanoyl => H+ + ddca + 1-Acyl-sn-glycero-3-phosphoethanolamine dodecanoyl | cytosol | 3.1.1.4 | - | -
Phospholipase A2 (phosphatidylethanolamine, n-C14:0) (periplasm) | H2O + phosphatidylethanolamine ditetradecanoyl => H+ + Myristic acid + 1-Acyl-sn-glycero-3-phosphoethanolamine tetradecanoyl | cytosol | 3.1.1.4 | - | -
Phospholipase A2 (phosphatidylethanolamine, n-C14:1) (periplasm) | H2O + phosphatidylethanolamine ditetradec-7-enoyl => H+ + tetradecenoate + 1-Acyl-sn-glycero-3-phosphoethanolamine tetradec-7-enoyl | cytosol | 3.1.1.4 | - | -
Phospholipase A2 (phosphatidylethanolamine, n-C16:0) (periplasm) | H2O + phosphatidylethanolamine dihexadecanoyl => H+ + Palmitate + 1-Acyl-sn-glycero-3-phosphoethanolamine hexadecanoyl | cytosol | 3.1.1.4 | - | -
Phospholipase A2 (phosphatidylethanolamine, n-C16:1) (periplasm) | H2O + phosphatidylethanolamine dihexadec-9enoyl => H+ + hexadecenoate + 1-Acyl-sn-glycero-3-phosphoethanolamine hexadec-9-enoyl | cytosol | 3.1.1.4 | - | -
Phospholipase A2 (phosphatidylethanolamine, n-C18:1) (periplasm) | H2O + phosphatidylethanolamine dioctadec-11-enoyl => H+ + octadecenoate + L-2-Lysophosphatidylethanolamine | cytosol | 3.1.1.4 | - | -
Phospholipase A2 (phosphatidylglycerol, n-C12:0) (periplasm) | H2O + Phosphatidylglycerol didodecanoyl => H+ + ddca + 1-Acyl-sn-glycero-3-phosphoglycerol dodecanoyl | cytosol | 3.1.1.4 | - | -
Phospholipase A2 (phosphatidylglycerol, n-C14:0) (periplasm) | H2O + Phosphatidylglycerol ditetradecanoyl => H+ + Myristic acid + 1-Acyl-sn-glycero-3-phosphoglycerol tetradecanoyl | cytosol | 3.1.1.4 | - | -
Phospholipase A2 (phosphatidylglycerol, n-C14:1) (periplasm) | H2O + Phosphatidylglycerol ditetradec-7-enoyl => H+ + tetradecenoate + 1-Acyl-sn-glycero-3-phosphoglycerol tetradec-7-enoyl | cytosol | 3.1.1.4 | - | -
Phospholipase A2 (phosphatidylglycerol, n-C16:0) (periplasm) | H2O + Phosphatidylglycerol dihexadecanoyl => H+ + Palmitate + 1-Acyl-sn-glycero-3-phosphoglycerol hexadecanoyl | cytosol | 3.1.1.4 | - | -
Phospholipase A2 (phosphatidylglycerol, n-C16:1) (periplasm) | H2O + Phosphatidylglycerol dihexadec-9-enoyl => H+ + hexadecenoate + 1-Acyl-sn-glycero-3-phosphoglycerol hexadec-9-enoyl | cytosol | 3.1.1.4 | - | -
Phospholipase A2 (phosphatidylglycerol, n-C18:0) (periplasm) | H2O + Phosphatidylglycerol dioctadecanoyl => H+ + ocdca + 1-Acyl-sn-glycero-3-phosphoglycerol octadecanoyl | cytosol | 3.1.1.4 | - | -
Phospholipase A2 (phosphatidylglycerol, n-C18:1) (periplasm) | H2O + Phosphatidylglycerol dioctadec-11-enoyl => H+ + octadecenoate + 1-Acyl-sn-glycero-3-phosphoglycerol octadec-11-enoyl | cytosol | 3.1.1.4 | - | -